One subsystem of AGORA2 Campylobacter coli LMG 23336, a genome-scale metabolic model of Campylobacter coli LMG 23336, version 2.01: 12 reactions and 11 genes.

1. NAD Kinase, EC 2.7.1.23
   ATP + Nicotinamide adenine dinucleotide → ADP + proton + Nicotinamide adenine dinucleotide phosphate  (cytosol)
   Genes: CCO76_RS04925
   Rhea 18632; KEGG R00104; MetaNetX MNXR101882

2. NAD kinase (dTTP), EC 2.7.1.23
   dTTP + Nicotinamide adenine dinucleotide → dTDP + proton + Nicotinamide adenine dinucleotide phosphate  (cytosol)
   Genes: CCO76_RS04925
   MetaNetX MNXR94325

3. nicotinamide-nucleotide adenylyltransferase, EC 2.7.7.1, 2.7.7.18
   ATP + proton + NMN → Nicotinamide adenine dinucleotide + Diphosphate  (cytosol)
   Genes: CCO76_RS07420
   Rhea 21363; KEGG R00137; MetaNetX MNXR95841

4. NMN phosphatase, EC 3.1.3.2
   ADP + proton + NMN → ATP + N-Ribosylnicotinamide  (cytosol)
   Genes: CCO76_RS03645
   MetaNetX MNXR4644

5. Purine-Nucleoside Phosphorylase, EC 2.4.2.-, 2.4.2.1
   hydrogenphosphate + N-Ribosylnicotinamide ⇌ proton + Nicotinamide + alpha-D-Ribose 1-phosphate  (cytosol)
   Genes: FOC43_RS07225 [WP_002779357.1]
   KEGG R02294; MetaNetX MNXR103048

6. nicotinamidase, EC 3.5.1.19
   Water + Nicotinamide → Nicotinate + Ammonium  (cytosol)
   Genes: CCO76_RS01535
   MetaNetX MNXR83458

7. NAPRTase, EC 2.4.2.11
   proton + Nicotinate + 5-Phospho-alpha-D-ribose 1-diphosphate → Nicotinate D-ribonucleotide + Diphosphate  (cytosol)
   Genes: FOC43_RS00735 [WP_002785706.1] or CCO76_RS03055 or WP_002792024.1
   MetaNetX MNXR101910

8. Nicotinate-Nucleotide Adenylyltransferase, EC 2.7.7.1, 2.7.7.18
   ATP + proton + Nicotinate D-ribonucleotide → Deamino-NAD+ + Diphosphate  (cytosol)
   Genes: 887303.3.225_4.peg
   Rhea 22863; KEGG R03005; MetaNetX MNXR101978

9. NAD synthase (nh3), EC 6.3.1.5, 6.3.5.1
   ATP + Deamino-NAD+ + Ammonium → AMP + proton + Nicotinamide adenine dinucleotide + Diphosphate  (cytosol)
   Genes: 887303.3.887.peg
   Rhea 21191; KEGG R00189; MetaNetX MNXR101897

10. NAD Synthase (Glutamine-Hydrolysing), EC 6.3.5.1
   ATP + Deamino-NAD+ + L-glutamine + Water → AMP + L-glutamate + proton + Nicotinamide adenine dinucleotide + Diphosphate  (cytosol)
   Genes: purS [WP_002776055.1]
   Rhea 24387; KEGG R00257; MetaNetX MNXR97678

11. Nicotinate-nucleotide dimethylbenzimidazole phosphoribosyltransferase, EC 2.4.2.21
   5,6-Dimethylbenzimidazole + Nicotinate D-ribonucleotide → N1-(5-Phospho-alpha-D-ribosyl)-5,6-dimethylbenzimidazole + proton + Nicotinate  (cytosol)
   MetaNetX MNXR3837

12. nucleotide phosphatase, EC 2.4.2.1
   proton + Nicotinate + alpha-D-Ribose 1-phosphate ⇌ Nicotinate D-ribonucleoside + hydrogenphosphate  (cytosol)
   Genes: FOC43_RS07225 [WP_002779357.1]
   MetaNetX MNXR3856

Genes: CCO76_RS04925, 887303.3.887.peg, purS, FOC43_RS00735, CCO76_RS03055, WP_002792024.1, CCO76_RS07420, CCO76_RS03645, CCO76_RS01535, 887303.3.225_4.peg, FOC43_RS07225

Subsystem: NAD metabolism